Valine, leucine and isoleucine degradation - Bacillus sp. A260
KEGG pathway baaz00280
Organism: Bacillus sp. A260 (Prokaryotes > Bacteria > Bacilli > Bacillus)
Genes are placed on KEGG's reference pathway by orthology. The organism may not use every step.
Only part of this genome's gene assignments is listed here.
Class: Metabolism > Amino acid metabolism

[Reactions]
L-Leucine <=> 4-Methyl-2-oxopentanoate. L-Leucine + 2-Oxoglutarate <=> 4-Methyl-2-oxopentanoate + L-Glutamate (R01090, EC 2.6.1.42). Catalysed by branched-chain amino acid aminotransferase: ilvE (GD442_06815), ilvE (GD442_08720).
4-Methyl-2-oxopentanoate + Thiamin diphosphate => 3-Methyl-1-hydroxybutyl-ThPP. 4-Methyl-2-oxopentanoate + Thiamin diphosphate <=> 3-Methyl-1-hydroxybutyl-ThPP + CO2 (R07601, EC 1.2.4.4). Catalysed by 2-oxoisovalerate dehydrogenase E1 component subunit alpha: bfmBAA (GD442_20095); 2-oxoisovalerate dehydrogenase E1 component subunit beta: bfmBAB (GD442_20090).
3-Methyl-1-hydroxybutyl-ThPP + Enzyme N6-(lipoyl)lysine <=> [Dihydrolipoyllysine-residue (2-methylpropanoyl)transferase] S-(3-methylbutanoyl)dihydrolipoyllysine + Thiamin diphosphate (R07602, EC 1.2.4.4). Catalysed by 2-oxoisovalerate dehydrogenase E1 component subunit alpha: bfmBAA; 2-oxoisovalerate dehydrogenase E1 component subunit beta: bfmBAB.
Enzyme N6-(dihydrolipoyl)lysine => Enzyme N6-(lipoyl)lysine. Enzyme N6-(dihydrolipoyl)lysine + NAD+ <=> Enzyme N6-(lipoyl)lysine + NADH + H+ (R07618, EC 1.8.1.4). Catalysed by dihydrolipoyl dehydrogenase: lpdA (GD442_12980), lpdA (GD442_19115), lpdA (GD442_20100).
(S)-3-Hydroxy-3-methylglutaryl-CoA => Acetoacetate. (S)-3-Hydroxy-3-methylglutaryl-CoA <=> Acetyl-CoA + Acetoacetate (R01360, EC 4.1.3.4). Catalysed by hydroxymethylglutaryl-CoA lyase: mvaB (GD442_11925).
3-Methyl-2-oxobutanoic acid + Thiamin diphosphate => 2-Methyl-1-hydroxypropyl-ThPP. 3-Methyl-2-oxobutanoic acid + Thiamin diphosphate <=> 2-Methyl-1-hydroxypropyl-ThPP + CO2 (R07599, EC 1.2.4.4). Catalysed by 2-oxoisovalerate dehydrogenase E1 component subunit alpha: bfmBAA; 2-oxoisovalerate dehydrogenase E1 component subunit beta: bfmBAB.
2-Methyl-1-hydroxypropyl-ThPP + Enzyme N6-(lipoyl)lysine <=> [Dihydrolipoyllysine-residue (2-methylpropanoyl)transferase] S-(2-methylpropanoyl)dihydrolipoyllysine + Thiamin diphosphate (R07600, EC 1.2.4.4). Catalysed by 2-oxoisovalerate dehydrogenase E1 component subunit alpha: bfmBAA; 2-oxoisovalerate dehydrogenase E1 component subunit beta: bfmBAB.
(S)-3-Methyl-2-oxopentanoic acid + Thiamin diphosphate => 2-Methyl-1-hydroxybutyl-ThPP. (S)-3-Methyl-2-oxopentanoic acid + Thiamin diphosphate <=> 2-Methyl-1-hydroxybutyl-ThPP + CO2 (R07603, EC 1.2.4.4). Catalysed by 2-oxoisovalerate dehydrogenase E1 component subunit alpha: bfmBAA; 2-oxoisovalerate dehydrogenase E1 component subunit beta: bfmBAB.
Enzyme N6-(lipoyl)lysine + 2-Methyl-1-hydroxybutyl-ThPP => [Dihydrolipoyllysine-residue (2-methylpropanoyl)transferase] S-(2-methylbutanoyl)dihydrolipoyllysine + Thiamin diphosphate. 2-Methyl-1-hydroxybutyl-ThPP + Enzyme N6-(lipoyl)lysine <=> [Dihydrolipoyllysine-residue (2-methylpropanoyl)transferase] S-(2-methylbutanoyl)dihydrolipoyllysine + Thiamin diphosphate (R07604, EC 1.2.4.4). Catalysed by 2-oxoisovalerate dehydrogenase E1 component subunit alpha: bfmBAA; 2-oxoisovalerate dehydrogenase E1 component subunit beta: bfmBAB.
(S)-2-Methylbutanoyl-CoA => 2-Methylbut-2-enoyl-CoA. (S)-2-Methylbutanoyl-CoA + Acceptor <=> 2-Methylbut-2-enoyl-CoA + Reduced acceptor (R03172, EC 1.3.8.1). Catalysed by butyryl-CoA dehydrogenase: acdA (GD442_26085).
Acetyl-CoA <=> Acetoacetyl-CoA. 2 Acetyl-CoA <=> CoA + Acetoacetyl-CoA (R00238, EC 2.3.1.9). Catalysed by acetyl-CoA C-acetyltransferase: GD442_26100.
2-Methylpropanoyl-CoA => 2-Methylprop-2-enoyl-CoA. 2-Methylpropanoyl-CoA + Acceptor <=> 2-Methylprop-2-enoyl-CoA + Reduced acceptor (R02661, EC 1.3.8.1). Catalysed by butyryl-CoA dehydrogenase: acdA.
L-Valine <=> 3-Methyl-2-oxobutanoic acid. L-Valine + 2-Oxoglutarate <=> 3-Methyl-2-oxobutanoic acid + L-Glutamate (R01214, EC 2.6.1.42). Catalysed by branched-chain amino acid aminotransferase: ilvE.
2-Methyl-3-oxopropanoate => Propanoyl-CoA. 2-Methyl-3-oxopropanoate + CoA + NAD+ <=> Propanoyl-CoA + CO2 + NADH + H+ (R00922, EC 1.2.1.27). Catalysed by malonate-semialdehyde dehydrogenase (acetylating) / methylmalonate-semialdehyde dehydrogenase: mmsA (GD442_10980).
L-Isoleucine <=> (S)-3-Methyl-2-oxopentanoic acid. L-Isoleucine + 2-Oxoglutarate <=> (S)-3-Methyl-2-oxopentanoic acid + L-Glutamate (R02199, EC 2.6.1.42). Catalysed by branched-chain amino acid aminotransferase: ilvE.
L-3-Aminoisobutanoate <=> (S)-Methylmalonate semialdehyde. L-3-Aminoisobutanoate + 2-Oxoglutarate <=> (S)-Methylmalonate semialdehyde + L-Glutamate (R04188, EC 2.6.1.22). Catalysed by 4-aminobutyrate aminotransferase / (S)-3-amino-2-methylpropionate transaminase / 5-aminovalerate transaminase: gabT (GD442_01855).
